NAD Metabolism in an organism or community that the file does not name
Subsystem of L_pla_gurobi (Anna-cell/mimeco), a genome-scale metabolic model of an organism or community that the file does not name. It holds 3 reactions and 2 genes.
The model file names no subsystems; reactions are grouped by the subsystem or pathway that their identifiers have in BiGG, VMH, KEGG or MetaCyc, so a group may be only a fragment of its pathway.

1. Deamino-NAD+ nucleotidohydrolase (DNADDP), EC 3.6.1.22, 3.6.1.9
   Deamino-NAD+ + H2O => AMP + 2 H+ + Nicotinate D-ribonucleotide  (cytosol)
   Genes: WP_003642367.1

2. Nicotinate-mononucleotide adenylyltransferase (NADS2), EC 6.3.5.1
   ATP + Deamino-NAD+ + L-Glutamine + H2O => AMP + L-Glutamate + H+ + NAD+ + Diphosphate  (cytosol)
   Genes: WP_003641716.1

3. Nucleotide phosphatase (NP1), EC 2.4.2.1
   H+ + Nicotinate + Alpha-D-Ribose 1-phosphate => Nicotinate D-ribonucleoside + Phosphate  (cytosol)

Genes: WP_003642367.1, WP_003641716.1